382_genome (pavan-kumar-s/community_modelling): LNT-DEGRADATION
Organism: an organism or community that the file does not name
13 reactions and 17 genes.

reaction | equation | compartment | EC | gene rule | PMID
rxn05598_c0: ATP phosphohydrolase (disaccharide-importing) | H2O [cytosol] + ATP [cytosol] + LACT [extracellular space] => Phosphate [cytosol] + H+ [cytosol] + ADP [cytosol] + LACT [cytosol] | several | 3.6.3.18 | NODE_1_2838825_2839919 or NODE_1_2136375_2135308 or NODE_1_37181_38065 or NODE_2_527424_528713 or NODE_2_536336_537415 or NODE_2_293754_292621 or NODE_3_112555_113685 | -
rxn00816_c0: Lactose galactohydrolase | H2O + LACT => D-Glucose + Galactose | cytosol | 3.2.1.108 | NODE_1_3667300_3664229 or NODE_1_1774671_1777649 | -
rxn15230_c0: Lactose galactohydrolase | H2O + LACT => Galactose + ALPHA-D-GLUCOSE | cytosol | 3.2.1.108 | NODE_1_3667300_3664229 or NODE_1_1774671_1777649 | -
rxn15582_c0: Lactose galactohydrolase | H2O + LACT => beta D-Galactose + ALPHA-D-GLUCOSE | cytosol | 3.2.1.108 | NODE_1_3667300_3664229 or NODE_1_1774671_1777649 | -
rxn15588_c0: Lactase | H2O + LACT => beta-D-Glucose + beta D-Galactose | cytosol | 3.2.1.108 | NODE_1_3667300_3664229 or NODE_1_1774671_1777649 | -
rxn05608_c0: ATP phosphohydrolase (disaccharide-importing) | H2O [cytosol] + ATP [cytosol] + Amylotriose [extracellular space] => Phosphate [cytosol] + H+ [cytosol] + ADP [cytosol] + Amylotriose [cytosol] | several | 7.5.2.1, 3.6.3.19 | NODE_1_752152_751229 or NODE_1_2838825_2839574 or NODE_1_2136375_2135308 or NODE_1_37223_38158 or NODE_1_1070272_1069178 or NODE_2_536336_537412 or NODE_2_293754_292621 or NODE_3_112555_113685 or NODE_3_14804_15859 | -
rxn10833_c0: ATP phosphohydrolase (disaccharide-importing) | H2O [cytosol] + ATP [cytosol] + Maltoheptaose [extracellular space] => Phosphate [cytosol] + H+ [cytosol] + ADP [cytosol] + Maltoheptaose [cytosol] | several | 3.6.3.18, 7.5.2.2 | NODE_1_2838825_2839919 or NODE_1_2136375_2135308 or NODE_1_37181_38065 or NODE_2_536336_537415 or NODE_2_293754_292621 or NODE_3_112555_113685 | -
rxn10839_c0: ATP phosphohydrolase (disaccharide-importing) | H2O [cytosol] + ATP [cytosol] + TRHL [extracellular space] => Phosphate [cytosol] + H+ [cytosol] + TRHL [cytosol] + ADP [cytosol] | several | 3.6.3.18 | NODE_1_2837116_2835575 or NODE_1_2139520_2138207 or NODE_1_2838825_2839919 or NODE_1_2136375_2135308 or NODE_1_37181_38065 or NODE_2_527424_528713 or NODE_2_536336_537412 or NODE_2_293754_292621 or NODE_3_112555_113685 | -
rxn18552_c0: ATP phosphohydrolase (disaccharide-importing) | H2O [cytosol] + ATP [cytosol] + Stachyose [extracellular space] => Phosphate [cytosol] + H+ [cytosol] + ADP [cytosol] + Stachyose [cytosol] | several | 3.6.3.18 | NODE_1_2838825_2839919 or NODE_1_2136375_2135308 or NODE_1_37181_38065 or NODE_2_536336_537412 or NODE_2_293754_292621 or NODE_3_112555_113685 | -
rxn90005_c0: ATP phosphohydrolase (lbeta-lactose importing) | H2O [cytosol] + ATP [cytosol] + beta-Lactose [extracellular space] => Phosphate [cytosol] + H+ [cytosol] + ADP [cytosol] + beta-Lactose [cytosol] | several | 3.6.3.18, 7.5.2.2 | NODE_1_2838825_2839919 or NODE_1_2136375_2135308 or NODE_1_37181_38065 or NODE_2_536336_537415 or NODE_2_293754_292621 or NODE_3_112555_113685 | -
rxn15136_c0: Lactose galactohydrolase | H2O + beta-Lactose => beta-D-Glucose + beta D-Galactose | cytosol | 3.2.1.108 | NODE_1_3667300_3664229 or NODE_1_1774671_1777649 | -
rxn35560_c0: Lactose galactohydrolase | H2O + beta-Lactose => D-Glucose + Galactose | cytosol | 3.2.1.108 | NODE_1_3667300_3664229 or NODE_1_1774671_1777649 | -
rxn90009_c0: Lacto-N-biose ABC transporter | H2O [cytosol] + ATP [cytosol] + Lacto-N-biose [extracellular space] => Phosphate [cytosol] + H+ [cytosol] + ADP [cytosol] + Lacto-N-biose [cytosol] | several | 3.6.3.18, 7.5.2.2 | NODE_1_2838825_2839919 or NODE_1_2136375_2135308 or NODE_1_37181_38065 or NODE_2_536336_537415 or NODE_2_293754_292621 or NODE_3_112555_113685 | -

Genes: NODE_1_3667300_3664229, NODE_1_1774671_1777649, NODE_1_2838825_2839919, NODE_1_2136375_2135308, NODE_1_37181_38065, NODE_2_527424_528713, NODE_2_536336_537415, NODE_2_293754_292621, NODE_3_112555_113685, NODE_1_752152_751229, NODE_1_2838825_2839574, NODE_1_37223_38158, NODE_1_1070272_1069178, NODE_2_536336_537412, NODE_3_14804_15859, NODE_1_2837116_2835575, NODE_1_2139520_2138207